# Biofilm formation - Escherichia coli - Escherichia coli 55989 (EAEC)
KEGG pathway eck02026
Organism: Escherichia coli 55989 (EAEC) (Prokaryotes > Bacteria > Enterobacteria > Escherichia)
Projected from a reference pathway through KEGG orthologs, so not all of it need apply to this organism.
Class: Cellular Processes > Cellular community - prokaryotes

Bacteria inhabiting a biofilm are protected from physical stress, antimicrobials, and the host immune system, and thereby cause severe medical, environmental, and technical problems. Biofilm formation in Escherichia coli is regulated by two inversely controlled transcriptional feedforward cascades, the FlhDC/FliA cascade and the sigmaS/MlrA/CsgD cascade, which are active in post-exponentially growing and in stationary phase cells, respectively. Their final outputs, flagella production or the synthesis of the biofilm matrix components curli and cellulose, are mutually exclusive due to complementary sigma factor requirements, the abundant DNA-binding regulator FliZ, and opposite regulation by c-di-GMP. The RNA-binding protein CsrA, a central component of the global regulatory system, inhibits synthesis of the poly-N-acetyl-glucosamine (PGA) exopolysaccharide and glycogen and stimulates the expression of the flagellar master regulator FlhDC. CsrA activity is counteracted by two sRNAs, CsrB and CsrC. The lower figure shows that FlhDC, sigmaS, and CsgD, the transcription factors that control large regulons involved in flagellar and biofilm formation, serve as regulatory hubs for multiple environmental signal integration with a series of sRNAs providing distinct inputs.

Interactions and regulation (reference wiring, genes placed by orthology)
- Key: -> activation, -| inhibition, => induced expression, =| repressed expression, --- binding, -+- dissociation, ..> indirect effect, -/- lost interaction, ... state change.
- crr -> cyaA
- cyaA is linked to crp via 3',5'-Cyclic AMP
- crp => flhD; flhC
- crp -| luxS (indirect effect)
- luxS is linked to R-THMF (relation type not given)
- R-THMF is linked to lsrR (relation type not given)
- lsrR -| yccZ/wza (indirect effect)
- lsrR -> flu (indirect effect)
- dksA -| the complex of flhD + flhC (indirect effect)
- the complex of flhD + flhC => flgM; fliA; fliZ
- fliA => yhjH
- yhjH is linked to ycgR and gmr via 3',5'-Cyclic diGMP
- gmr -| ydaM; mlrA
- ydaM -> mlrA
- mlrA => csgD
- csgD => csgB; csgA; csgC; adrB; yaiC
- yaiC is linked to bcsA via 3',5'-Cyclic diGMP
- adrB is linked to bcsA via 3',5'-Cyclic diGMP
- flgM -| fliA
- fliZ -| rpoS
- rpoS => yegE; gmr; ydaM; mlrA; csgD; adrB; yaiC
- rpoS -| the complex of flhD + flhC (indirect effect)
- yegE is linked to ycgR and gmr via 3',5'-Cyclic diGMP
- Guanosine 3'-diphosphate 5'-triphosphate/Guanosine 3',5'-bis(diphosphate) -| the complex of flhD + flhC (indirect effect)
- Guanosine 3'-diphosphate 5'-triphosphate/Guanosine 3',5'-bis(diphosphate) -> rpoS
- sdiA => uvrY
- uvrY => csrB; csrC
- csrB -| csrA
- csrA =| glgC; glgA; malP/glgP; pgaA; pgaB; pgaC; pgaD
- csrA => flhD; flhC
- csrC -| csrA
- arcB -> arcA (phosphorylation)
- arcA =| ryhA
- ryhA =| flhD; flhC
- ryhA => rpoS
- ydaM -> csgD (indirect effect)
- oxyR => oxyS
- oxyS =| flhD; flhC
- rcsC -> rcsD (phosphorylation)
- rcsD -> rcsB (phosphorylation)
- Glycine is linked to gcvA (relation type not given)
- gcvA -| gcvR
- gcvR => gcvB
- gcvB -| csgD (indirect effect)
- envZ -> ompR (phosphorylation)
- ompR => omrA/omrB
- omrA/omrB =| csgD
- 3',5'-Cyclic AMP is linked to crp (relation type not given)
- crp => isrA
- isrA =| csgD
- the complex of rcsB + rcsA => rprA
- rprA => rpoS
- rprA =| ydaM; csgD
- dsrA => rpoS
- rydC =| csgD

Genes
- crr (EC55989_2707): glucose-specific enzyme IIA component of PTS [K02777; EC 2.7.1.-]
- cyaA (EC55989_4276): adenylate cyclase [K05851; EC 4.6.1.1]
- crp (EC55989_3763): DNA-binding transcriptional dual regulator [K10914]
- flhD (EC55989_2071): DNA-binding transcriptional dual regulator with FlhC [K02403]
- flhC (EC55989_2070): DNA-binding transcriptional dual regulator with FlhD [K02402]
- flgM (EC55989_1184): anti-sigma factor for FliA (sigma 28) [K02398]
- fliA (EC55989_2143): RNA polymerase, sigma 28 (sigma F) factor [K02405]
- fliZ (EC55989_2142): putative regulator of FliA activity [K02425]
- dksA (EC55989_0139): DNA-binding transcriptional regulator of rRNA transcription, DnaK suppressor protein [K06204]
- rpoS (EC55989_3012): RNA polymerase, sigma S (sigma 38) factor [K03087]
- yegE (EC55989_2323): putative diguanylate cyclase, GGDEF domain signalling protein [K21084; EC 2.7.7.65]
- yhjH (EC55989_3971): EAL domain containing protein involved in flagellar function [K21086; EC 3.1.4.52]
- ycgR (EC55989_1290): protein involved in flagellar function [K21087]
- ydaM (EC55989_1506): putative diguanylate cyclase, GG[D/E]EF domain signalling protein [K21088; EC 2.7.7.65]
- gmr (EC55989_1447): modulator of Rnase II stability [K14051; EC 3.1.4.52]
- mlrA (EC55989_2376): DNA-binding transcriptional regulator [K21089]
- csgD (EC55989_1153): DNA-binding transcriptional activator in two-component regulatory system [K04333]
- csgB (EC55989_1154): curlin nucleator protein, minor subunit in curli complex [K04335]
- csgA (EC55989_1155): cryptic curlin major subunit [K04334]
- csgC (EC55989_1156): putative curli production protein [K04336]
- yaiC (EC55989_0394): putative diguanylate cyclase [K18968; EC 2.7.7.65]
- adrB (EC55989_1988): putative cyclic di-GMP phosphodiesterase [K21090; EC 3.1.4.52]
- bcsA (EC55989_3980): cellulose synthase, catalytic subunit [K00694; EC 2.4.1.12]
- luxS (EC55989_2954): S-ribosylhomocysteinase [K07173; EC 4.4.1.21]
- lsrR (EC55989_1645): DNA-binding transcriptional regulator [K11531]
- yccZ (EC55989_1091): putative exopolysaccharide export protein [K01991]
- wza (EC55989_2318): lipoprotein required for capsular polysaccharide translocation through the outer membrane [K01991]
- flu (EC55989_3357): antigen 43 (Ag43) phase-variable biofilm formation autotransporter; CP4-44 prophage [K12687]
- sdiA (EC55989_2137): DNA-binding transcriptional activator [K07782]
- uvrY (EC55989_2134): DNA-binding response regulator in two-component regulatory system with BarA [K07689]
- csrB (EC55989miscRNA65): CsrB [K18515]
- csrC (EC55989miscRNA94): CsrC [K18516]
- csrA (EC55989_2958): pleiotropic regulatory protein for carbon source metabolism [K03563]
- glgC (EC55989_3840): glucose-1-phosphate adenylyltransferase [K00975; EC 2.7.7.27]
- glgA (EC55989_3839): glycogen synthase [K00703; EC 2.4.1.21]
- malP (EC55989_3825): maltodextrin phosphorylase [K00688; EC 2.4.1.1]
- glgP (EC55989_3838): glycogen phosphorylase [K00688; EC 2.4.1.1]
- pgaA (EC55989_1135): putative outer membrane protein associated with biofilm formation [K11935]
- pgaB (EC55989_1134): putative polysaccharide deacetylase associated with biofilm formation; putative lipoprotein [K11931; EC 3.5.1.-]
- pgaC (EC55989_1133): putative glycosyl transferase associated with biofilm formation [K11936; EC 2.4.1.-]
- pgaD (EC55989_1132): putative inner membrane protein associated with biofilm formation [K11937]
- oxyR (EC55989_4446): DNA-binding transcriptional dual regulator [K04761]
- oxyS (EC55989miscRNA95): OxyS [K18528]
- arcB (EC55989_3628): hybrid sensory histidine kinase in two-component regulatory system with ArcA [K07648; EC 2.7.13.3]
- arcA (EC55989_5063): DNA-binding response regulator in two-component regulatory system with ArcB or CpxA [K07773]
- ryhA (EC55989miscRNA84): RyhA [K18504]
- dsrA (EC55989miscRNA44): DsrA [K18502]
- rcsC (EC55989_2473): hybrid sensory kinase in two-component regulatory system with RcsB and YojN [K07677; EC 2.7.13.3]
- rcsD (EC55989_2471): phosphotransfer intermediate protein in two-component regulatory system with RcsBC [K07676; EC 2.7.13.3]
- rcsB (EC55989_2472): DNA-binding response regulator in two-component regulatory system with RcsC and YojN [K07687]
- rcsA (EC55989_2171): DNA-binding transcriptional activator, co-regulator with RcsB [K07781]
- rprA (EC55989miscRNA38): RprA [K18518]
- gcvA (EC55989_3087): DNA-binding transcriptional dual regulator [K03566]
- gcvR (EC55989_2762): DNA-binding transcriptional repressor, regulatory protein accessory to GcvA [K03567]
- gcvB (EC55989miscRNA66): GcvB [K18521]
- envZ (EC55989_3812): sensory histidine kinase in two-component regulatory system with OmpR [K07638; EC 2.7.13.3]
- ompR (EC55989_3813): DNA-binding response regulator in two-component regulatory system with EnvZ [K07659]
- omrA (EC55989miscRNA67): OmrA [K18522]
- omrB (EC55989miscRNA68): OmrB [K18523]
- isrA (EC55989miscRNA30): IsrA [K21091]
- rydC (EC55989miscRNA33): RydC [K18509]

Compounds on the reference map, across all species
Glycine; 3',5'-Cyclic AMP; Guanosine 3',5'-bis(diphosphate); Guanosine 3'-diphosphate 5'-triphosphate; 3',5'-Cyclic diGMP; R-THMF

Related pathways
- Quorum sensing; Flagellar assembly
